pyrimidine deoxyribonucleotides de novo biosynthesis IV in Pseudomonas mandelii
Subsystem of Pseudomonas_mandelii (AuReMe/HoloInteract), a genome-scale metabolic model of Pseudomonas mandelii. It holds 5 reactions and 6 genes.

- CDP + a reduced thioredoxin → dCDP + an oxidized thioredoxin + H2O in the cytosol. ribonucleotide-diphosphate reductase subunit beta, encoded by (K3369_RS24000) or (K3369_RS23755).
- ATP + dCDP → ADP + dCTP in the cytosol. nucleoside-diphosphate kinase, encoded by K3369_RS25685.
- a 5,10-methylenetetrahydrofolate + dUMP → dTMP + a 7,8-dihydrofolate in the cytosol. thymidylate synthase, encoded by K3369_RS29985.
- ATP + dTMP → ADP + dTDP in the cytosol. dTMP kinase, encoded by (K3369_RS15440) or (K3369_RS08995).
- ATP + dTDP → dTTP + ADP in the cytosol. nucleoside-diphosphate kinase, encoded by K3369_RS25685.